One subsystem of AGORA2 Bacillus cereus HuB13 1, a genome-scale metabolic model of Bacillus cereus HuB13 1, version 2.01: 3 reactions and 4 genes.

1. D-glycero-D-manno-heptose 1,7-bisphosphate phosphatase, EC 3.1.3.82, 3.1.3.83
   D-Glycero-D-manno-heptose 1,7-bisphosphate + H2O → D-Glycero-D-manno-heptose 1-phosphate + phosphate  (cytosol)
   Genes: IGG_RS11315

2. 3-deoxy-manno-octulosonate cytidylyltransferase, EC 2.7.7.38
   CTP + 3-Deoxy-D-manno-2-octulosonate → CMP-3-deoxy-D-manno-octulosonate + Diphosphate  (cytosol)
   Genes: IGG_RS22575 or WP_000813592.1

3. dTDP-4-dehydrorhamnose reductase, reversible, EC 1.1.1.133
   dTDP-4-dehydro-6-deoxy-L-mannose(2-) + H+ + NADPH ⇌ dTDP-L-rhamnose + NADP+  (cytosol)
   Genes: IGG_RS05760 or IGG_RS05760

Subsystem: Lipopolysaccharide biosynthesis